One subsystem of ecoli_k12_genome (kshitijtandon/fisabio-gapseq-workshop), a genome-scale metabolic model of an organism or community that the file does not name: 4 reactions and 9 genes.

- H+ + NADH + Maleylacetate → NAD + 3-Oxoadipate in the cytosol. 3-oxoadipate:NAD+ oxidoreductase (EC 1.3.1.32), encoded by NP_414846.1 or NP_415816.1 or NP_415903.4 or NP_415933.1 or NP_415961.1 or NP_416042.2 or NP_417147.1 or NP_418045.4. KEGG R02988; MetaNetX MNXR107871.
- H+ + NADPH + Maleylacetate → NADP + 3-Oxoadipate in the cytosol. 3-oxoadipate:NADP+ oxidoreductase (EC 1.3.1.32), encoded by NP_414846.1 or NP_415816.1 or NP_415903.4 or NP_415933.1 or NP_415961.1 or NP_416042.2 or NP_417147.1 or NP_418045.4. KEGG R02989; MetaNetX MNXR107872.
- 2 H+ + NADH + Hydroxybenzoquinone → NAD + Hydroxyquinol in the cytosol. 1,2,4-trihydroxybenzene:NAD oxidoreductase (EC 1.6.5.7), encoded by NP_415524.1. KEGG R05399; MetaNetX MNXR109547.
- H+ + NADH + 5-Methylmaleylacetate → NAD + 2-Methyl-3-oxoadipate in the cytosol. maleylacetate reductase (EC 1.3.1.32), encoded by NP_414846.1 or NP_415816.1 or NP_415903.4 or NP_415933.1 or NP_415961.1 or NP_416042.2 or NP_417147.1 or NP_418045.4.

Subsystem: 4-nitrophenol degradation II